# Metabolic pathways - Bacillus aquiflavi (part 5 of 6)
KEGG pathway baqu01100
Organism: Bacillus aquiflavi (Prokaryotes > Bacteria > Bacilli > Bacillus)
The steps and any description are KEGG's general ones. This genome's genes are matched to them by orthology.
Only part of this genome's gene assignments is listed here.

## Further reactions
- L-Cystine <=> Thiocysteine. L-Cystine + H2O <=> Pyruvate + Ammonia + Thiocysteine (R02408, EC 4.4.1.1, 4.4.1.13). Catalysed by cysteine-S-conjugate beta-lyase: K6959_13715; cystathionine gamma-lyase / homocysteine desulfhydrase: K6959_18320.
- L-Cysteate <=> 3-Sulfopyruvate. L-Cysteate + 2-Oxoglutarate <=> 3-Sulfopyruvate + L-Glutamate (R02433, EC 2.6.1.1). Catalysed by aspartate aminotransferase: K6959_09735.
- Pyruvate <=> D-Alanine. D-Alanine + 2-Oxoglutarate <=> Pyruvate + D-Glutamate (R01148, EC 2.6.1.21). Catalysed by D-alanine transaminase: dat.
- D-Alanine <=> D-Alanyl-D-alanine. ATP + 2 D-Alanine <=> ADP + Orthophosphate + D-Alanyl-D-alanine (R01150, EC 6.3.2.4). Catalysed by D-alanine-D-alanine ligase: K6959_00165.
- D-Alanine <=> O-D-Alanyl-poly(ribitol phosphate). ATP + D-Alanine + Poly(ribitol phosphate) <=> AMP + Diphosphate + O-D-Alanyl-poly(ribitol phosphate) (R02718, EC 6.1.1.13). Catalysed by D-alanine--poly(phosphoribitol) ligase subunit 2: dltC (K6959_14765).
- Pyruvate <=> D-Alanine. D-Amino acid + Pyruvate <=> 2-Oxo acid + D-Alanine (R01344, EC 2.6.1.21). Catalysed by D-alanine transaminase: dat.
- Pyruvate <=> Mercaptopyruvate. Mercaptopyruvate + Thioredoxin <=> Hydrogen sulfide + Pyruvate + Thioredoxin disulfide (R03105, EC 2.8.1.2). Catalysed by thiosulfate/3-mercaptopyruvate sulfurtransferase: K6959_09560.
- L-Cysteine <=> D-Cysteine (R00903, EC 5.1.1.10). Catalysed by amino-acid racemase: K6959_06970.
- 3-Sulfinylpyruvate <=> 3-Sulfino-L-alanine. 3-Sulfino-L-alanine + 2-Oxoglutarate <=> 3-Sulfinylpyruvate + L-Glutamate (R02619, EC 2.6.1.1). Catalysed by aspartate aminotransferase: K6959_09735.
- L-Cysteine + [Enzyme]-cysteine <=> [Enzyme]-S-sulfanylcysteine. [Enzyme]-cysteine + L-Cysteine <=> [Enzyme]-S-sulfanylcysteine + L-Alanine (R07460, EC 2.8.1.7). Catalysed by cysteine desulfurase: K6959_11650, K6959_11910, K6959_12945.
- Taurine <=> Sulfoacetaldehyde. Taurine + Pyruvate <=> Sulfoacetaldehyde + L-Alanine (R05652, EC 2.6.1.77). Catalysed by taurine-pyruvate aminotransferase: K6959_02600.
- Mercaptopyruvate <=> L-Cysteine. L-Cysteine + 2-Oxoglutarate <=> Mercaptopyruvate + Glutamate (R00896, EC 2.6.1.1). Catalysed by aspartate aminotransferase: K6959_09735.
- Phosphoenolpyruvate <=> Pyruvate. Nucleoside triphosphate + Pyruvate <=> NDP + Phosphoenolpyruvate (R02320, EC 2.7.1.40). Catalysed by pyruvate kinase: pyk.
- Oxaloacetate <=> L-Aspartate. L-Aspartate + H2O + Oxygen <=> Oxaloacetate + Ammonia + Hydrogen peroxide (R00357, EC 1.4.3.16). Catalysed by L-aspartate oxidase: nadB.
- 2-Oxoglutarate <=> Succinyl-CoA. 2-Oxoglutarate + CoA + NAD+ <=> Succinyl-CoA + CO2 + NADH + H+ (R08549, EC 1.2.1.105). Catalysed by 2-oxoglutarate dehydrogenase E1 component: K6959_08360; 2-oxoglutarate dehydrogenase E2 component (dihydrolipoamide succinyltransferase): odhB.
- D-Glutamate <=> D-Glutamine. D-Glutamine + H2O <=> D-Glutamate + Ammonia (R01579, EC 3.5.1.2). Catalysed by glutaminase: glsA; phosphoribosylformylglycinamidine synthase subunit PurQ / glutaminase: purQ.
- L-Glutamine <=> D-Glutamine (R00579, EC 5.1.1.10). Catalysed by amino-acid racemase: K6959_06970.
- 2-Hydroxy-6-oxoocta-2,4,7-trienoate <=> 3-Vinylcatechol. 3-Vinylcatechol + Oxygen <=> 2-Hydroxy-6-oxoocta-2,4,7-trienoate (R05404, EC 1.13.11.2). Catalysed by catechol 2,3-dioxygenase: K6959_02290.
- 2-Methylpropanoyl-CoA <=> 2-Methylprop-2-enoyl-CoA. 2-Methylpropanoyl-CoA + Acceptor <=> 2-Methylprop-2-enoyl-CoA + Reduced acceptor (R02661, EC 1.3.8.1, 1.3.8.7). Catalysed by butyryl-CoA dehydrogenase: K6959_15335; acyl-CoA dehydrogenase: K6959_07260.
- (S)-3-Hydroxyisobutyrate <=> (S)-Methylmalonate semialdehyde. (S)-3-Hydroxyisobutyrate + NAD+ <=> (S)-Methylmalonate semialdehyde + NADH + H+ (R05066, EC 1.1.1.31). Catalysed by 3-hydroxyisobutyrate dehydrogenase: K6959_04915.
- (S)-Methylmalonate semialdehyde <=> Propanoyl-CoA. (S)-Methylmalonate semialdehyde + CoA + NAD+ <=> Propanoyl-CoA + CO2 + NADH + H+ (R00935, EC 1.2.1.27). Catalysed by malonate-semialdehyde dehydrogenase (acetylating) / methylmalonate-semialdehyde dehydrogenase: K6959_02595.
- (S)-Methylmalonate semialdehyde <=> Methylmalonate. (S)-Methylmalonate semialdehyde + NAD+ + H2O <=> Methylmalonate + NADH + H+ (R03869, EC 1.2.1.3). Catalysed by aldehyde dehydrogenase (NAD+): K6959_07155, K6959_12375, K6959_14280.
- (S)-Methylmalonate semialdehyde <=> L-3-Aminoisobutanoate. L-3-Aminoisobutanoate + 2-Oxoglutarate <=> (S)-Methylmalonate semialdehyde + L-Glutamate (R04188, EC 2.6.1.22). Catalysed by 4-aminobutyrate aminotransferase / (S)-3-amino-2-methylpropionate transaminase / 5-aminovalerate transaminase: gabT.
- 2-Methylpropanoyl-CoA <=> [Dihydrolipoyllysine-residue (2-methylpropanoyl)transferase] S-(2-methylpropanoyl)dihydrolipoyllysine. 2-Methylpropanoyl-CoA + Enzyme N6-(dihydrolipoyl)lysine <=> CoA + [Dihydrolipoyllysine-residue (2-methylpropanoyl)transferase] S-(2-methylpropanoyl)dihydrolipoyllysine (R02662, EC 2.3.1.168). Catalysed by 2-oxoisovalerate dehydrogenase E2 component (dihydrolipoyl transacylase): K6959_10605.
- D-Phenylalanine <=> Phenylpyruvate. D-Phenylalanine + 2-Oxoglutarate <=> Phenylpyruvate + D-Glutamate (R01582, EC 2.6.1.21). Catalysed by D-alanine transaminase: dat.
- 2-Phenylacetamide <=> Phenylacetic acid. 2-Phenylacetamide + H2O <=> Phenylacetic acid + Ammonia (R02540, EC 3.5.1.4). Catalysed by amidase: K6959_00730.
- 2,5-Dihydroxybenzoate <=> Maleylpyruvate. 2,5-Dihydroxybenzoate + Oxygen <=> Maleylpyruvate (R02656, EC 1.13.11.4). Catalysed by gentisate 1,2-dioxygenase: K6959_12265.
- 4-Hydroxyphenylacetate <=> 3,4-Dihydroxyphenylacetate. 4-Hydroxyphenylacetate + Oxygen + NADH + H+ <=> 3,4-Dihydroxyphenylacetate + NAD+ + H2O (R02698, EC 1.14.14.9). Catalysed by 4-hydroxyphenylacetate 3-monooxygenase: K6959_02270.
- Ferulate <=> Feruloyl-CoA. Ferulate + CoA + ATP <=> Feruloyl-CoA + Products of ATP breakdown (R05744, EC 6.2.1.34). Catalysed by trans-feruloyl-CoA synthase: K6959_03745.
- Itaconate <=> Itaconyl-CoA. ATP + Itaconate + CoA <=> ADP + Orthophosphate + Itaconyl-CoA (R02404, EC 6.2.1.5). Catalysed by succinyl-CoA synthetase alpha subunit: sucD; succinyl-CoA synthetase beta subunit: sucC.
- Glycerone phosphate <=> Methylglyoxal. Glycerone phosphate <=> Methylglyoxal + Orthophosphate (R01016, EC 4.2.3.3). Catalysed by methylglyoxal synthase: mgsA (K6959_09795).
- GTP <=> Guanosine 3'-diphosphate 5'-triphosphate. ATP + GTP <=> AMP + Guanosine 3'-diphosphate 5'-triphosphate (R00429, EC 2.7.6.5). Catalysed by GTP diphosphokinase / guanosine-3',5'-bis(diphosphate) 3'-diphosphatase: K6959_11760; GTP pyrophosphokinase: K6959_04180.
- Guanosine 3',5'-bis(diphosphate) <=> GDP. Guanosine 3',5'-bis(diphosphate) + H2O <=> GDP + Diphosphate (R00336, EC 3.1.7.2). Catalysed by GTP diphosphokinase / guanosine-3',5'-bis(diphosphate) 3'-diphosphatase: K6959_11760.
- GDP <=> GTP. GTP + Pyruvate <=> GDP + Phosphoenolpyruvate (R00430, EC 2.7.1.40). Catalysed by pyruvate kinase: pyk.
- Guanine <=> GMP. GMP + Diphosphate <=> Guanine + 5-Phospho-alpha-D-ribose 1-diphosphate (R01229, EC 2.4.2.22, 2.4.2.8). Catalysed by hypoxanthine phosphoribosyltransferase: hpt (K6959_17120); xanthine phosphoribosyltransferase: K6959_09590.
- Xanthine <=> Xanthosine 5'-phosphate. Xanthosine 5'-phosphate + Diphosphate <=> Xanthine + 5-Phospho-alpha-D-ribose 1-diphosphate (R02142, EC 2.4.2.22, 2.4.2.8). Catalysed by hypoxanthine phosphoribosyltransferase: hpt; xanthine phosphoribosyltransferase: K6959_09590.
- Xanthosine 5'-phosphate <=> Xanthosine. Xanthosine 5'-phosphate + H2O <=> Xanthosine + Orthophosphate (R02719, EC 3.1.3.5). Catalysed by 5'/3'-nucleotidase: surE.
- Xanthosine <=> Xanthine. Xanthosine + Orthophosphate <=> Xanthine + alpha-D-Ribose 1-phosphate (R02297, EC 2.4.2.1). Catalysed by purine-nucleoside phosphorylase: K6959_10300; purine-nucleoside phosphorylase: deoD.
- dGTP <=> dGMP. dGTP + H2O <=> dGMP + Diphosphate (R01855, EC 3.6.1.-). Catalysed by XTP/dITP diphosphohydrolase: K6959_12220.
- Deoxyguanosine <=> dGMP. dGMP + H2O <=> Deoxyguanosine + Orthophosphate (R01968, EC 3.1.3.5). Catalysed by 5'/3'-nucleotidase: surE.
- Deoxyguanosine <=> Guanine. Deoxyguanosine + Orthophosphate <=> Guanine + 2-Deoxy-D-ribose 1-phosphate (R01969, EC 2.4.2.1). Catalysed by purine-nucleoside phosphorylase: K6959_10300; purine-nucleoside phosphorylase: deoD.
- Dihydrofolate <=> Folate. Dihydrofolate + NAD+ <=> Folate + NADH + H+ (R02235, EC 1.5.1.3). Catalysed by dihydrofolate reductase: K6959_09235.
- Folate <=> Tetrahydrofolate. Tetrahydrofolate + 2 NAD+ <=> Folate + 2 NADH + 2 H+ (R00937, EC 1.5.1.3). Catalysed by dihydrofolate reductase: K6959_09235.
- Folinic acid <=> 5,10-Methenyltetrahydrofolate. ATP + Folinic acid + H+ <=> ADP + Orthophosphate + 5,10-Methenyltetrahydrofolate (R02301, EC 6.3.3.2). Catalysed by 5-formyltetrahydrofolate cyclo-ligase: K6959_10995.
- Tetrahydrofolate <=> 10-Formyltetrahydrofolate. L-Methionyl-tRNA + 10-Formyltetrahydrofolate <=> Tetrahydrofolate + N-Formylmethionyl-tRNA (R03940, EC 2.1.2.9). Catalysed by methionyl-tRNA formyltransferase: fmt (K6959_05710).
- Folate <=> Tetrahydrofolate. Tetrahydrofolate + 2 NADP+ <=> Folate + 2 NADPH + 2 H+ (R00940, EC 1.5.1.3). Catalysed by dihydrofolate reductase: K6959_09235.
- Dihydrofolate <=> Folate. Dihydrofolate + NADP+ <=> Folate + NADPH + H+ (R02236, EC 1.5.1.3). Catalysed by dihydrofolate reductase: K6959_09235.
- L-Methionine <=> Methanethiol. O-Acetyl-L-homoserine + Methanethiol <=> L-Methionine + Acetate (R00651, EC 2.5.1.49). Catalysed by O-acetylhomoserine (thiol)-lyase: K6959_14115, K6959_16540.
- Thiosulfate <=> Sulfite. Thiosulfate + Cyanide ion <=> Sulfite + Thiocyanate (R01931, EC 2.8.1.1). Catalysed by thiosulfate/3-mercaptopyruvate sulfurtransferase: K6959_09560.
- P1,P4-Bis(5'-adenosyl)tetraphosphate <=> ADP. P1,P4-Bis(5'-adenosyl)tetraphosphate + H2O <=> 2 ADP (R00125, EC 3.6.1.41). Catalysed by bis(5'-nucleosyl)-tetraphosphatase (symmetrical): yqeK (K6959_11385).
- Adenosine <=> Adenine. Adenosine + Orthophosphate <=> Adenine + alpha-D-Ribose 1-phosphate (R01561, EC 2.4.2.1). Catalysed by purine-nucleoside phosphorylase: K6959_10300; purine-nucleoside phosphorylase: deoD.
- AMP <=> Adenine. AMP + Diphosphate <=> Adenine + 5-Phospho-alpha-D-ribose 1-diphosphate (R00190, EC 2.4.2.7). Catalysed by adenine phosphoribosyltransferase: K6959_11795.
- dATP <=> dADP. dATP + Pyruvate <=> dADP + Phosphoenolpyruvate (R01138, EC 2.7.1.40). Catalysed by pyruvate kinase: pyk.
- dADP <=> dAMP. ATP + dAMP <=> ADP + dADP (R01547, EC 2.7.4.3). Catalysed by adenylate kinase: K6959_17525.
- dAMP <=> Deoxyadenosine. dAMP + H2O <=> Deoxyadenosine + Orthophosphate (R02088, EC 3.1.3.5). Catalysed by 5'/3'-nucleotidase: surE.
- Deoxyadenosine <=> Adenine. Deoxyadenosine + Orthophosphate <=> Adenine + 2-Deoxy-D-ribose 1-phosphate (R02557, EC 2.4.2.1). Catalysed by purine-nucleoside phosphorylase: K6959_10300; purine-nucleoside phosphorylase: deoD.
- Dimethyl sulfone <=> Methanesulfonic acid. Dimethyl sulfone + 2 Reduced FMN + 2 Oxygen <=> Methanesulfonic acid + Formaldehyde + 2 FMN + 2 H2O (R10203, EC 1.14.14.35). Catalysed by dimethylsulfone monooxygenase: K6959_07635, sfnG (K6959_07645).
- Methanesulfonic acid <=> Sulfite. Methanesulfonic acid + Reduced FMN + Oxygen <=> FMN + Sulfite + H2O + Formaldehyde (R10206, EC 1.14.14.34, 1.14.14.5). Catalysed by FMN reductase: ssuE (K6959_16520).
- L-Methionine <=> Methanethiol. L-Methionine + H2O <=> Methanethiol + Ammonia + 2-Oxobutanoate (R00654, EC 4.4.1.11). Catalysed by methionine-gamma-lyase: megL (K6959_12965).
- Cob(I)yrinate a,c diamide <=> Adenosyl cobyrinate a,c diamide. Cob(I)yrinate a,c diamide + ATP <=> Adenosyl cobyrinate a,c diamide + Triphosphate (R05220, EC 2.5.1.17). Catalysed by cob(I)alamin adenosyltransferase: K6959_00150, K6959_02670.
- 1-(5'-Phosphoribosyl)-5-amino-4-imidazolecarboxamide <=> 5-Amino-4-imidazolecarboxyamide. 1-(5'-Phosphoribosyl)-5-amino-4-imidazolecarboxamide + Diphosphate <=> 5-Amino-4-imidazolecarboxyamide + 5-Phospho-alpha-D-ribose 1-diphosphate (R04378, EC 2.4.2.7). Catalysed by adenine phosphoribosyltransferase: K6959_11795.
- Hypoxanthine <=> Adenine. Adenine + H2O <=> Hypoxanthine + Ammonia (R01244, EC 3.5.4.2). Catalysed by adenine deaminase: K6959_01070.
- Hypoxanthine <=> Deoxyinosine. Deoxyinosine + Orthophosphate <=> Hypoxanthine + 2-Deoxy-D-ribose 1-phosphate (R02748, EC 2.4.2.1). Catalysed by purine-nucleoside phosphorylase: K6959_10300; purine-nucleoside phosphorylase: deoD.
- IMP <=> Hypoxanthine. IMP + Diphosphate <=> Hypoxanthine + 5-Phospho-alpha-D-ribose 1-diphosphate (R01132, EC 2.4.2.8). Catalysed by hypoxanthine phosphoribosyltransferase: hpt.
- Dimethylallyl diphosphate <=> tRNA containing 6-isopentenyladenosine. Dimethylallyl diphosphate + tRNA adenine <=> Diphosphate + tRNA containing 6-isopentenyladenosine (R01122, EC 2.5.1.75). Catalysed by tRNA dimethylallyltransferase: miaA (K6959_06365).
- 3-Methyl-2-oxobutanoic acid <=> L-Valine. L-Valine + H2O + NAD+ <=> 3-Methyl-2-oxobutanoic acid + Ammonia + NADH + H+ (R01434, EC 1.4.1.9). Catalysed by leucine dehydrogenase: bcd (K6959_10630).
- 3-Methyl-2-oxobutanoic acid <=> [Dihydrolipoyllysine-residue (2-methylpropanoyl)transferase] S-(2-methylpropanoyl)dihydrolipoyllysine. 3-Methyl-2-oxobutanoic acid + Enzyme N6-(lipoyl)lysine <=> [Dihydrolipoyllysine-residue (2-methylpropanoyl)transferase] S-(2-methylpropanoyl)dihydrolipoyllysine + CO2 (R01701, EC 1.2.4.4). Catalysed by 2-oxoisovalerate dehydrogenase E1 component subunit alpha: K6959_10615.
- 2-Oxobutanoate <=> Propanoyl-CoA. 2 Oxidized ferredoxin + 2-Oxobutanoate + CoA <=> 2 Reduced ferredoxin + Propanoyl-CoA + CO2 + 2 H+ (R01199, EC 1.2.7.1). Catalysed by pyruvate ferredoxin oxidoreductase alpha subunit: K6959_04715; pyruvate ferredoxin oxidoreductase gamma subunit: K6959_04710.
- 2-Oxobutanoate <=> 2-(alpha-Hydroxypropyl)thiamine diphosphate. 2-Oxobutanoate + Thiamin diphosphate <=> 2-(alpha-Hydroxypropyl)thiamine diphosphate + CO2 (R10996, EC 1.2.4.4). Catalysed by 2-oxoisovalerate dehydrogenase E1 component subunit alpha: K6959_10615.
- 2-(alpha-Hydroxypropyl)thiamine diphosphate <=> Enzyme N6-(S-propyldihydrolipoyl)lysine. 2-(alpha-Hydroxypropyl)thiamine diphosphate + Enzyme N6-(lipoyl)lysine <=> Enzyme N6-(S-propyldihydrolipoyl)lysine + Thiamin diphosphate (R10997, EC 1.2.4.4). Catalysed by 2-oxoisovalerate dehydrogenase E1 component subunit alpha: K6959_10615.
- (S)-3-Methyl-2-oxopentanoic acid <=> L-Isoleucine. L-Isoleucine + NAD+ + H2O <=> (S)-3-Methyl-2-oxopentanoic acid + Ammonia + NADH + H+ (R02196, EC 1.4.1.9). Catalysed by leucine dehydrogenase: bcd.
- (S)-3-Methyl-2-oxopentanoic acid <=> [Dihydrolipoyllysine-residue (2-methylpropanoyl)transferase] S-(2-methylbutanoyl)dihydrolipoyllysine. (S)-3-Methyl-2-oxopentanoic acid + Enzyme N6-(lipoyl)lysine <=> [Dihydrolipoyllysine-residue (2-methylpropanoyl)transferase] S-(2-methylbutanoyl)dihydrolipoyllysine + CO2 (R04225, EC 1.2.4.4). Catalysed by 2-oxoisovalerate dehydrogenase E1 component subunit alpha: K6959_10615.
- (S)-2-Methylbutanoyl-CoA <=> [Dihydrolipoyllysine-residue (2-methylpropanoyl)transferase] S-(2-methylbutanoyl)dihydrolipoyllysine. (S)-2-Methylbutanoyl-CoA + Enzyme N6-(dihydrolipoyl)lysine <=> CoA + [Dihydrolipoyllysine-residue (2-methylpropanoyl)transferase] S-(2-methylbutanoyl)dihydrolipoyllysine (R03174, EC 2.3.1.168). Catalysed by 2-oxoisovalerate dehydrogenase E2 component (dihydrolipoyl transacylase): K6959_10605.
- D-Fructose 1-phosphate <=> Glycerone phosphate. D-Fructose 1-phosphate <=> Glycerone phosphate + D-Glyceraldehyde (R02568, EC 4.1.2.13). Catalysed by fructose-bisphosphate aldolase, class II: K6959_15295.
- alpha-D-Glucose 6-phosphate <=> alpha-D-Glucose. Protein N(pi)-phospho-L-histidine + D-Glucose <=> Protein histidine + alpha-D-Glucose 6-phosphate (R02738, EC 2.7.1.199). Catalysed by sugar PTS system EIIA component: K6959_01275.
- CMP <=> Cytidine. CMP + H2O <=> Cytidine + Orthophosphate (R00511, EC 3.1.3.5). Catalysed by 5'/3'-nucleotidase: surE.
- Cytidine <=> Uridine. Cytidine + H2O <=> Uridine + Ammonia (R01878, EC 3.5.4.5). Catalysed by cytidine deaminase: K6959_10955, K6959_11210.
- Uracil <=> Pseudouridine 5'-phosphate. Uracil + D-Ribose 5-phosphate <=> Pseudouridine 5'-phosphate + H2O (R01055, EC 4.2.1.70). Catalysed by pseudouridylate synthase: K6959_01980.
- Cytidine <=> Cytosine. Cytidine + Orthophosphate <=> Cytosine + alpha-D-Ribose 1-phosphate (R02296, EC 2.4.2.2). Catalysed by pyrimidine-nucleoside phosphorylase: K6959_10295.
- CMP <=> Cytidine. ATP + Cytidine <=> ADP + CMP (R00513, EC 2.7.1.48). Catalysed by uridine kinase: udk (K6959_11510).
- CMP <=> Cytidine. UTP + Cytidine <=> UDP + CMP (R00516). Catalysed by uridine kinase: udk.
- CMP <=> Cytidine. GTP + Cytidine <=> GDP + CMP (R00517, EC 2.7.1.48). Catalysed by uridine kinase: udk.
- CMP <=> Cytidine. dATP + Cytidine <=> dADP + CMP (R01548). Catalysed by uridine kinase: udk.
- CMP <=> Cytidine. dGTP + Cytidine <=> dGDP + CMP (R02091). Catalysed by uridine kinase: udk.
- CMP <=> Cytidine. dCTP + Cytidine <=> dCDP + CMP (R02371). Catalysed by uridine kinase: udk.
- CMP <=> Cytidine. dUTP + Cytidine <=> dUDP + CMP (R02372). Catalysed by uridine kinase: udk.
- CDP <=> CMP. ATP + CMP <=> ADP + CDP (R00512, EC 2.7.4.25). Catalysed by CMP/dCMP kinase: cmk (K6959_09990).
- dCTP <=> dUTP. dCTP + H2O <=> dUTP + Ammonia (R02325, EC 3.5.4.13). Catalysed by dCTP deaminase: dcd (K6959_17955).
- dUDP <=> dUMP. ATP + dUMP <=> ADP + dUDP (R02098, EC 2.7.4.9). Catalysed by dTMP kinase: tmk.
- dUMP <=> dCMP. dCMP + H2O <=> dUMP + Ammonia (R01663, EC 3.5.4.12). Catalysed by dCMP deaminase: K6959_11360.
- L-Lysine <=> (3S)-3,6-Diaminohexanoate (R00461, EC 5.4.3.2). Catalysed by lysine 2,3-aminomutase: ablA (K6959_09130).
- Glutaryl-CoA <=> Glutaconyl-1-CoA. Glutaryl-CoA + Acceptor <=> Glutaconyl-1-CoA + Reduced acceptor (R05579, EC 1.3.99.32). Catalysed by glutaryl-CoA dehydrogenase (non-decarboxylating): K6959_09505.
- D-Lysine <=> 6-Amino-2-oxohexanoate. D-Lysine + 2-Oxo acid <=> 6-Amino-2-oxohexanoate + D-Amino acid (R02851, EC 2.6.1.21). Catalysed by D-alanine transaminase: dat.
- L-Serine <=> D-Serine (R00589, EC 5.1.1.10). Catalysed by amino-acid racemase: K6959_06970.
- L-Serine <=> Dehydroalanine. L-Serine <=> Dehydroalanine + H2O (R00590, EC 4.3.1.17). Catalysed by L-serine dehydratase: sdaAB, sdaAA.
- L-Serine <=> 5,10-Methylenetetrahydromethanopterin. L-Serine + 5,6,7,8-Tetrahydromethanopterin <=> 5,10-Methylenetetrahydromethanopterin + Glycine + H2O (R09099, EC 2.1.2.1). Catalysed by glycine hydroxymethyltransferase: K6959_15200.
- Chitobiose <=> N-Acetyl-D-glucosamine. Chitobiose + H2O <=> 2 N-Acetyl-D-glucosamine (R00022, EC 3.2.1.52). Catalysed by beta-N-acetylhexosaminidase: K6959_06860, K6959_15920.
- Uroporphyrinogen I <=> Coproporphyrinogen I. Uroporphyrinogen I <=> Coproporphyrinogen I + 4 CO2 (R04972, EC 4.1.1.37). Catalysed by uroporphyrinogen decarboxylase: hemE.
- Heme <=> Heme O. Heme + H2O + trans,trans-Farnesyl diphosphate <=> Heme O + Diphosphate (R07411, EC 2.5.1.141). Catalysed by heme o synthase: cyoE (K6959_03350), cyoE (K6959_05180).
- Heme O <=> Heme A. Heme O + H2O + 2 Acceptor <=> Heme A + 2 Reduced acceptor (R07412, EC 1.17.99.9). Catalysed by heme a synthase: K6959_05175.
- Hydroxyproline <=> L-1-Pyrroline-3-hydroxy-5-carboxylate. Hydroxyproline + NAD+ <=> L-1-Pyrroline-3-hydroxy-5-carboxylate + NADH + H+ (R03291, EC 1.5.1.2). Catalysed by pyrroline-5-carboxylate reductase: proC.
- Hydroxyproline <=> L-1-Pyrroline-3-hydroxy-5-carboxylate. Hydroxyproline + NADP+ <=> L-1-Pyrroline-3-hydroxy-5-carboxylate + NADPH + H+ (R03293, EC 1.5.1.2). Catalysed by pyrroline-5-carboxylate reductase: proC.
- alpha-D-Ribose 1-phosphate <=> D-Ribose 5-phosphate (R01057, EC 5.4.2.7). Catalysed by phosphopentomutase: deoB (K6959_10305).
- UMP <=> Uridine. UMP + H2O <=> Uridine + Orthophosphate (R00963, EC 3.1.3.5). Catalysed by 5'/3'-nucleotidase: surE.
- UMP <=> Uracil. UMP + Diphosphate <=> Uracil + 5-Phospho-alpha-D-ribose 1-diphosphate (R00966, EC 2.4.2.9). Catalysed by uracil phosphoribosyltransferase: upp (K6959_15195); pyrimidine operon attenuation protein / uracil phosphoribosyltransferase: pyrR (K6959_05565).
- UMP <=> Uridine. UTP + Uridine <=> UDP + UMP (R00967). Catalysed by uridine kinase: udk.
- UMP <=> Uridine. GTP + Uridine <=> GDP + UMP (R00968, EC 2.7.1.48). Catalysed by uridine kinase: udk.
- UMP <=> Uridine. ITP + Uridine <=> IDP + UMP (R00970). Catalysed by uridine kinase: udk.
- UMP <=> Uridine. dGTP + Uridine <=> dGDP + UMP (R01880). Catalysed by uridine kinase: udk.
- UMP <=> Uridine. dTTP + Uridine <=> dTDP + UMP (R02097). Catalysed by uridine kinase: udk.
- UMP <=> Uridine. dCTP + Uridine <=> dCDP + UMP (R02327). Catalysed by uridine kinase: udk.
- UMP <=> Uridine. dUTP + Uridine <=> dUDP + UMP (R02332). Catalysed by uridine kinase: udk.
- Thiamin diphosphate <=> Thiamin monophosphate. Thiamin diphosphate + H2O <=> Thiamin monophosphate + Orthophosphate (R00615, EC 3.6.1.-). Catalysed by ribosome biogenesis GTPase / thiamine phosphate phosphatase: rsgA.
- Thiamin diphosphate <=> Thiamin triphosphate. Thiamin diphosphate + ADP <=> Thiamin triphosphate + AMP (R11319, EC 2.7.4.3). Catalysed by adenylate kinase: K6959_17525.
- Inositol 1-phosphate <=> myo-Inositol. Inositol 1-phosphate + H2O <=> myo-Inositol + Orthophosphate (R01185, EC 3.1.3.25). Catalysed by myo-inositol-1(or 4)-monophosphatase: K6959_05105.
- Menaquinone <=> Menaquinol. Menaquinone + H+ + NADH <=> Menaquinol + NAD+ (R02964, EC 1.6.5.2). Catalysed by NAD(P)H dehydrogenase (quinone): wrbA (K6959_03035).
- 2-Polyprenyl-6-methoxy-1,4-benzoquinone <=> 2-Polyprenyl-3-methyl-6-methoxy-1,4-benzoquinone. 2-Polyprenyl-6-methoxy-1,4-benzoquinone + S-Adenosyl-L-methionine <=> 2-Polyprenyl-3-methyl-6-methoxy-1,4-benzoquinone + S-Adenosyl-L-homocysteine (R08774). Catalysed by demethylmenaquinone methyltransferase / 2-methoxy-6-polyprenyl-1,4-benzoquinol methylase: K6959_09905.
- Links Ubiquinol and Ubiquinone. 2 Ubiquinol + Oxygen + 4 H+ <=> 2 Ubiquinone + 2 H2O + 4 H+ (R11325, EC 7.1.1.7). Catalysed by cytochrome bd ubiquinol oxidase subunit I: K6959_13400; cytochrome bd ubiquinol oxidase subunit II: K6959_13405.
- L-Homocysteine <=> Hydrogen sulfide. L-Homocysteine + H2O <=> Hydrogen sulfide + Ammonia + 2-Oxobutanoate (R01283, EC 4.4.1.2). Catalysed by cystathionine gamma-lyase / homocysteine desulfhydrase: K6959_18320.
- meso-2,6-Diaminoheptanedioate <=> UDP-N-acetylmuramoyl-L-alanyl-gamma-D-glutamyl-meso-2,6-diaminopimelate. ATP + UDP-N-acetylmuramoyl-L-alanyl-D-glutamate + meso-2,6-Diaminoheptanedioate <=> ADP + Orthophosphate + UDP-N-acetylmuramoyl-L-alanyl-gamma-D-glutamyl-meso-2,6-diaminopimelate (R02788, EC 6.3.2.13). Catalysed by UDP-N-acetylmuramoyl-L-alanyl-D-glutamate--2,6-diaminopimelate ligase: K6959_05430.
- UDP-N-acetylmuramoyl-L-alanyl-gamma-D-glutamyl-meso-2,6-diaminopimelate <=> UDP-N-acetylmuramoyl-L-alanyl-D-glutamyl-6-carboxy-L-lysyl-D-alanyl-D-alanine. ATP + UDP-N-acetylmuramoyl-L-alanyl-gamma-D-glutamyl-meso-2,6-diaminopimelate + D-Alanyl-D-alanine <=> ADP + Orthophosphate + UDP-N-acetylmuramoyl-L-alanyl-D-glutamyl-6-carboxy-L-lysyl-D-alanyl-D-alanine (R04617, EC 6.3.2.10). Catalysed by UDP-N-acetylmuramoyl-tripeptide--D-alanyl-D-alanine ligase: K6959_00170.
- UDP-N-acetylmuramoyl-L-alanyl-D-glutamyl-6-carboxy-L-lysyl-D-alanyl-D-alanine <=> Undecaprenyl-diphospho-N-acetylmuramoyl-L-alanyl-D-glutamyl-meso-2,6-diaminopimeloyl-D-alanyl-D-alanine. UDP-N-acetylmuramoyl-L-alanyl-D-glutamyl-6-carboxy-L-lysyl-D-alanyl-D-alanine + di-trans,poly-cis-Undecaprenyl phosphate <=> UMP + Undecaprenyl-diphospho-N-acetylmuramoyl-L-alanyl-D-glutamyl-meso-2,6-diaminopimeloyl-D-alanyl-D-alanine (R05630, EC 2.7.8.13). Catalysed by phospho-N-acetylmuramoyl-pentapeptide-transferase: mraY (K6959_05440).
- Undecaprenyl-diphospho-N-acetylmuramoyl-L-alanyl-D-glutamyl-meso-2,6-diaminopimeloyl-D-alanyl-D-alanine <=> Undecaprenyl-diphospho-N-acetylmuramoyl-(N-acetylglucosamine)-L-alanyl-D-glutamyl-meso-2,6-diaminopimeloyl-D-alanyl-D-alanine. Undecaprenyl-diphospho-N-acetylmuramoyl-L-alanyl-D-glutamyl-meso-2,6-diaminopimeloyl-D-alanyl-D-alanine + UDP-N-acetyl-alpha-D-glucosamine <=> Undecaprenyl-diphospho-N-acetylmuramoyl-(N-acetylglucosamine)-L-alanyl-D-glutamyl-meso-2,6-diaminopimeloyl-D-alanyl-D-alanine + UDP (R05032, EC 2.4.1.227). Catalysed by UDP-N-acetylglucosamine--N-acetylmuramyl-(pentapeptide) pyrophosphoryl-undecaprenol N-acetylglucosamine transferase: murG (K6959_05455).
- D-Glucuronolactone <=> D-Glucarate. D-Glucuronolactone + NAD+ + 2 H2O <=> D-Glucarate + NADH + H+ (R02957, EC 1.2.1.3). Catalysed by aldehyde dehydrogenase (NAD+): K6959_07155, K6959_12375, K6959_14280.
- O-Succinyl-L-homoserine <=> 2-Oxobutanoate. O-Succinyl-L-homoserine + H2O <=> 2-Oxobutanoate + Succinate + Ammonia (R00999, EC 2.5.1.48). Catalysed by cystathionine gamma-synthase: K6959_18470.
- O-Succinyl-L-homoserine <=> L-Homocysteine. O-Succinyl-L-homoserine + Hydrogen sulfide <=> L-Homocysteine + Succinate (R01288, EC 2.5.1.48). Catalysed by cystathionine gamma-synthase: K6959_18470.
- Indole-3-acetaldehyde <=> Indole-3-acetate. Indole-3-acetaldehyde + NAD+ + H2O <=> Indole-3-acetate + NADH + H+ (R02678, EC 1.2.1.3). Catalysed by aldehyde dehydrogenase (NAD+): K6959_07155, K6959_12375, K6959_14280.
- (Indol-3-yl)acetamide <=> Indole-3-acetate. (Indol-3-yl)acetamide + H2O <=> Indole-3-acetate + Ammonia (R03096, EC 3.5.1.4). Catalysed by amidase: K6959_00730.
- Nicotinate D-ribonucleotide <=> Nicotinate. Nicotinate D-ribonucleotide + Diphosphate + ADP + Orthophosphate <=> Nicotinate + 5-Phospho-alpha-D-ribose 1-diphosphate + ATP + H2O + H+ (R01724, EC 6.3.4.21). Catalysed by nicotinate phosphoribosyltransferase: K6959_03725, K6959_13045.
- Nicotinate D-ribonucleotide <=> Nicotinate D-ribonucleoside. Nicotinate D-ribonucleotide + H2O <=> Nicotinate D-ribonucleoside + Orthophosphate (R03346, EC 3.1.3.5). Catalysed by 5'/3'-nucleotidase: surE.
- Nicotinate D-ribonucleoside <=> Nicotinate. Nicotinate D-ribonucleoside + Orthophosphate <=> Nicotinate + alpha-D-Ribose 1-phosphate + H+ (R02295, EC 2.4.2.1). Catalysed by purine-nucleoside phosphorylase: K6959_10300; purine-nucleoside phosphorylase: deoD.
- NAD+ <=> NADP+. ATP + NAD+ <=> ADP + NADP+ (R00104, EC 2.7.1.23). Catalysed by NAD+ kinase: K6959_04185.
- NAD+ <=> Nicotinamide. NAD+ + Histone N6-acetyl-L-lysine + H2O <=> Nicotinamide + Histone-L-lysine + O-Acetyl-ADP-ribose + H+ (R10633, EC 2.3.1.286). Catalysed by NAD-dependent protein deacetylase/lipoamidase: K6959_04550.
- NAD+ <=> Nicotinamide. NAD+ + Protein N6-acetyl-L-lysine + H2O <=> Nicotinamide + Protein lysine + O-Acetyl-ADP-ribose + H+ (R10634, EC 2.3.1.286). Catalysed by NAD-dependent protein deacetylase/lipoamidase: K6959_04550.
- dGDP <=> dGTP. dGTP + Pyruvate <=> dGDP + Phosphoenolpyruvate (R01858, EC 2.7.1.40). Catalysed by pyruvate kinase: pyk.
- dGDP <=> dGMP. ATP + dGMP <=> ADP + dGDP (R02090, EC 2.7.4.8). Catalysed by guanylate kinase: gmk.
- dCDP <=> dCMP. ATP + dCMP <=> ADP + dCDP (R01665, EC 2.7.4.25). Catalysed by CMP/dCMP kinase: cmk.
- 4-Methyl-2-oxopentanoate <=> L-Leucine. L-Leucine + H2O + NAD+ <=> 4-Methyl-2-oxopentanoate + Ammonia + NADH + H+ (R01088, EC 1.4.1.9). Catalysed by leucine dehydrogenase: bcd.
- Links Enzyme N6-(lipoyl)lysine + 4-Methyl-2-oxopentanoate and [Dihydrolipoyllysine-residue (2-methylpropanoyl)transferase] S-(3-methylbutanoyl)dihydrolipoyllysine. 4-Methyl-2-oxopentanoate + Enzyme N6-(lipoyl)lysine <=> [Dihydrolipoyllysine-residue (2-methylpropanoyl)transferase] S-(3-methylbutanoyl)dihydrolipoyllysine + CO2 (R01702, EC 1.2.4.4). Catalysed by 2-oxoisovalerate dehydrogenase E1 component subunit alpha: K6959_10615.
- L-Alanine <=> Pyruvate. L-Alanine + NAD+ + H2O <=> Pyruvate + Ammonia + NADH + H+ (R00396, EC 1.4.1.1). Catalysed by alanine dehydrogenase: ald (K6959_12835).
- 2,3-Dihydroxytoluene <=> 2-Hydroxy-6-keto-2,4-heptadienoate. 2,3-Dihydroxytoluene + Oxygen <=> 2-Hydroxy-6-keto-2,4-heptadienoate (R04089, EC 1.13.11.2). Catalysed by catechol 2,3-dioxygenase: K6959_02290.
- N(omega)-Hydroxyarginine <=> Nitric oxide. 2 N(omega)-Hydroxyarginine + Reduced flavodoxin + 2 Oxygen <=> 2 L-Citrulline + 2 Nitric oxide + Oxidized flavodoxin + 2 H2O (R11713, EC 1.14.14.47). Catalysed by nitric-oxide synthase, bacterial: K6959_02400.
- 4-Guanidinobutanamide <=> 4-Guanidinobutanoate. 4-Guanidinobutanamide + H2O <=> 4-Guanidinobutanoate + Ammonia (R03180, EC 3.5.1.4). Catalysed by amidase: K6959_00730.
- L-Arginine <=> D-Arginine (R00567, EC 5.1.1.10). Catalysed by amino-acid racemase: K6959_06970.
- D-Arginine <=> 5-Guanidino-2-oxopentanoate. D-Arginine + 2-Oxo acid <=> 5-Guanidino-2-oxopentanoate + D-Amino acid (R02924, EC 2.6.1.21). Catalysed by D-alanine transaminase: dat.
- L-Arginine <=> N(omega)-Hydroxyarginine. 2 L-Arginine + 2 Reduced flavodoxin + 2 Oxygen <=> 2 N(omega)-Hydroxyarginine + 2 Oxidized flavodoxin + 2 H2O (R11712, EC 1.14.14.47). Catalysed by nitric-oxide synthase, bacterial: K6959_02400.
- L-Citrulline <=> L-Arginine. 2 L-Arginine + 3 Reduced flavodoxin + 4 Oxygen <=> 2 L-Citrulline + 2 Nitric oxide + 3 Oxidized flavodoxin + 4 H2O (R11711, EC 1.14.14.47). Catalysed by nitric-oxide synthase, bacterial: K6959_02400.
- Pyridoxamine phosphate <=> Pyridoxamine. ATP + Pyridoxamine <=> ADP + Pyridoxamine phosphate (R02493, EC 2.7.1.35). Catalysed by pyridoxine kinase: thiD.
- O-Phospho-L-serine <=> L-Cysteine. O-Phospho-L-serine + Hydrogen sulfide <=> L-Cysteine + Orthophosphate (R07274, EC 2.5.1.47). Catalysed by cysteine synthase: cysK.
